SRR9274822.asm1 (Gibbons-Lab/2021_microbiome_course_data): Threonine and Lysine Metabolism
Organism: an organism or community that the file does not name
16 reactions and 19 genes.
The model file names no subsystems; reactions are grouped by the subsystem or pathway that their identifiers have in BiGG, VMH, KEGG or MetaCyc, so a group may be only a fragment of its pathway.

1. Aspartate kinase, EC 2.7.2.4
   L-Aspartate + ATP <-> 4-Phospho-L-aspartate + ADP  (cytosol)
   Genes: k141_38_25 or k141_59_5
   Rhea 23776, 23777; KEGG R00480; MetaNetX MNXR96085

2. Aspartate-semialdehyde dehydrogenase, EC 1.2.1.11
   L-Aspartate 4-semialdehyde + NADP+ + Phosphate <-> 4-Phospho-L-aspartate + H+ + NADPH  (cytosol)
   Genes: k141_38_23
   Rhea 24284, 24285; KEGG R02291; MetaNetX MNXR96039

3. L-allo-threonine dehydrogenase, EC 1.1.1.381
   L-Allo-threonine + NADP+ <-> L-2-Amino-3-oxobutanoate + H+ + NADPH  (cytosol)
   Rhea 30055, 30056; KEGG R10851; MetaNetX MNXR96121

4. Homoserine dehydrogenase (NADPH), EC 1.1.1.3
   L-Homoserine + NADP+ <-> L-Aspartate 4-semialdehyde + H+ + NADPH  (cytosol)
   Genes: k141_38_25 or k141_4_28
   Rhea 15761, 15762; KEGG R01775; MetaNetX MNXR100734

5. Dihydrodipicolinate synthase
   L-Aspartate 4-semialdehyde + Pyruvate -> 2,3-Dihydrodipicolinate + 2 H2O + H+  (cytosol)
   Genes: k141_43_17
   Rhea 14845, 14846; MetaNetX MNXR125801

6. Dihydrodipicolinate reductase (NADPH), EC 1.3.1.26
   2,3-Dihydrodipicolinate + H+ + NADPH -> NADP+ + 2,3,4,5-Tetrahydrodipicolinate  (cytosol)
   Genes: k141_43_16
   MetaNetX MNXR134418

7. Tetrahydrodipicolinate succinylase, EC 2.3.1.117
   H2O + Succinyl-CoA + 2,3,4,5-Tetrahydrodipicolinate -> CoA + N-Succinyl-2-L-amino-6-oxoheptanedioate  (cytosol)
   Genes: k141_61_10
   Rhea 17325, 17326; KEGG R04365; MetaNetX MNXR104806

8. Succinyldiaminopimelate transaminase, EC 2.6.1.17
   2-Oxoglutarate + N-Succinyl-LL-2,6-diaminoheptanedioate <-> L-Glutamate + N-Succinyl-2-L-amino-6-oxoheptanedioate  (cytosol)
   Genes: k141_33_96 or k141_42_41 or k141_63_34 or k141_9_20
   Rhea 11960, 11961; KEGG R04475; MetaNetX MNXR104301

9. Homoserine kinase, EC 2.7.1.39
   ATP + L-Homoserine -> ADP + H+ + O-Phospho-L-homoserine  (cytosol)
   Genes: k141_4_29
   Rhea 13985, 13986; KEGG R01771; MetaNetX MNXR100737

10. Threonine synthase, EC 4.2.3.1
   H2O + O-Phospho-L-homoserine -> Phosphate + L-Threonine  (cytosol)
   Genes: k141_33_123
   Rhea 10840, 10841; KEGG R01466; MetaNetX MNXR104846

11. Threonine aldolase, EC 4.1.2.48, 4.1.2.5
   L-Threonine -> Acetaldehyde + Glycine  (cytosol)
   Genes: k141_33_124 or k141_33_53
   Rhea 19625, 19626; KEGG R00751; MetaNetX MNXR104833

12. Succinyl-diaminopimelate desuccinylase, EC 3.5.1.18
   H2O + N-Succinyl-LL-2,6-diaminoheptanedioate -> LL-2,6-Diaminoheptanedioate + Succinate  (cytosol)
   Genes: k141_4_34
   Rhea 22608, 22609; KEGG R02734; MetaNetX MNXR104300

13. Diaminopimelate epimerase, EC 5.1.1.7
   LL-2,6-Diaminoheptanedioate <-> Meso-2,6-Diaminoheptanedioate  (cytosol)
   Genes: k141_61_189
   Rhea 15393, 15394; KEGG R02735; MetaNetX MNXR97143

14. Diaminopimelate decarboxylase, EC 4.1.1.20
   Meso-2,6-Diaminoheptanedioate + H+ -> CO2 + L-Lysine  (cytosol)
   Genes: k141_4_27
   Rhea 15101, 15102; KEGG R00451; MetaNetX MNXR97141

15. Lysine decarboxylase, EC 4.1.1.18
   H+ + L-Lysine -> 1,5-Diaminopentane + CO2  (cytosol)
   Genes: k141_1_1
   Rhea 22352, 22353; KEGG R00462; MetaNetX MNXR101256

16. L-allo-Threonine Aldolase
   L-Allo-threonine -> Acetaldehyde + Glycine  (cytosol)
   Genes: k141_33_124

Genes: k141_38_23, k141_38_25, k141_59_5, k141_4_27, k141_61_189, k141_43_16, k141_43_17, k141_4_28, k141_4_29, k141_1_1, k141_4_34, k141_33_96, k141_42_41, k141_63_34, k141_9_20, k141_61_10, k141_33_124, k141_33_53, k141_33_123